Pathway: Fluorobenzoate degradation - Salmonella enterica subsp. enterica serovar Typhimurium 138736
KEGG pathway seni00364
Organism: Salmonella enterica subsp. enterica serovar Typhimurium 138736 (Prokaryotes > Bacteria > Enterobacteria > Salmonella)
Genes are placed on KEGG's reference pathway by orthology. The organism may not use every step.
Class: Metabolism > Xenobiotics biodegradation and metabolism

[Reactions]
- 5-Fluoromuconolactone => 2-Maleylacetate. 5-Fluoromuconolactone + H2O <=> 2-Maleylacetate + Hydrofluoric acid (R08120, EC 3.1.1.45). Catalysed by carboxymethylenebutenolidase: CY43_20760.
- 4-Fluoromuconolactone => 2-Maleylacetate. 4-Fluoromuconolactone + H2O <=> 2-Maleylacetate + Hydrofluoric acid (R08121, EC 3.1.1.45). Catalysed by carboxymethylenebutenolidase: CY43_20760.
